SRR9206014.asm1 (Gibbons-Lab/2021_microbiome_course_data): Energy Production and Conversion
Organism: an organism or community that the file does not name
7 reactions and 6 genes.
The model file names no subsystems; reactions are grouped by the subsystem or pathway that their identifiers have in BiGG, VMH, KEGG or MetaCyc, so a group may be only a fragment of its pathway.

1. Acetolactate synthase (ACLS_a), EC 2.2.1.6
   H+ + Pyruvate + Thiamine diphosphate => CO2 + Hydroxy ethyl Thiamin diphosphate  (cytosol)
   Genes: k141_9_6
   MetaNetX MNXR95272

2. FADH2 dehydrogenase (menaquinone 7 as acceptor) (FADH2D)
   Flavin adenine dinucleotide reduced + Menaquinone 7 => Flavin adenine dinucleotide oxidized + Menaquinol 7  (cytosol)
   Genes: k141_9_27

3. Isocitrate:NADP+ oxidoreductase (decarboxylating) (ICITRED)
   Isocitrate + Nicotinamide adenine dinucleotide phosphate <=> H+ + Nicotinamide adenine dinucleotide phosphate - reduced + Oxalosuccinate  (cytosol)
   Genes: k141_26_60

4. Oxalosuccinate carboxy-lyase (2-oxoglutarate-forming) (OSUCCL)
   H+ + Oxalosuccinate => 2-Oxoglutarate + CO2  (cytosol)
   Genes: k141_26_60

5. Phosphofructokinase (s7p) (PFK_4)
   ATP + Sedoheptulose 7-phosphate => ADP + Sedoheptulose 1,7-bisphosphate + H+  (cytosol)
   Genes: k141_26_65

6. Pyruvate:menaquinone oxidoreductase (POX3)
   H2O + Menaquinone 7 + Pyruvate => Acetate + CO2 + Menaquinol 7  (cytosol)
   Genes: k141_47_43

7. Succinate dehydrogenase dehydrogenase (menaquinone 8 as acceptor) (SUCD2)
   Flavin adenine dinucleotide oxidized + 2 H+ + Menaquinone 7 + Succinate => Flavin adenine dinucleotide reduced + Fumarate + Menaquinol 7  (cytosol)
   Genes: k141_50_17

Genes: k141_9_6, k141_9_27, k141_26_60, k141_26_65, k141_47_43, k141_50_17